Galactose metabolism in Megasphaera elsdenii
Subsystem of 907.0 (lanl/friendlyNets), a genome-scale metabolic model of Megasphaera elsdenii. It holds 7 reactions and 9 genes.
The model file names no subsystems; reactions are grouped by the subsystem or pathway that their identifiers have in BiGG, VMH, KEGG or MetaCyc, so a group may be only a fragment of its pathway.

reaction | equation | compartment | EC | gene rule | PMID
rxn02314_c0: ATP:D-tagatose-6-phosphate 1-phosphotransferase | D-Tagatose 6-phosphate + ATP => D-Tagatose 1,6-biphosphate + ADP + H+ | cytosol | 2.7.1.11, 2.7.1.144, 2.7.1.56 | WP_027895635.1 | -
rxn00214_c0: UDPglucose 4-epimerase | UDP-glucose <=> UDP-galactose | cytosol | 5.1.3.2 | WP_027895009.1 or WP_027895357.1 or WP_027894918.1 | -
rxn00358_c0: UDP-D-galactopyranose furanomutase | UDP-galactose <=> UDP-D-galacto-1,4-furanose | cytosol | 5.4.99.9 | WP_027895652.1 or WP_027895686.1 | -
rxn00701_c0: UDPglucose:alpha-D-galactose-1-phosphate uridylyltransferase | UDP-glucose + D-Galactose 1-phosphate <=> UDP-galactose + Glucose-1-phosphate | cytosol | 2.7.7.12 | WP_014016105.1 | -
rxn06934_c0: Protein-N(pai)-phosphohistidine:sugar N(pai)-phosphotransferase | Dulcose + Protein N-pros-phosphohistidine <=> Protein histidine + Galactitol 1-phosphate | cytosol | 2.7.1.69 | WP_014015303.1 or WP_014015303.1 or WP_014015303.1 | -
rxn00355_c0: UTP:alpha-D-galactose-1-phosphate uridylyltransferase | D-Galactose 1-phosphate + UTP => PPi + UDP-galactose | cytosol | 2.7.7.10 | WP_014016105.1 | -
rxn03504_c0: N-Acetyl-D-galactosamine 6-phosphate amidohydrolase | N-Acetyl-D-galactosamine 6-phosphate + H2O <=> D-Galactosamine 6-phosphate + Acetate | cytosol | 3.5.1.25 | WP_027895129.1 | -

Genes: WP_027895635.1, WP_027895009.1, WP_027895357.1, WP_027894918.1, WP_027895652.1, WP_027895686.1, WP_014015303.1, WP_014016105.1, WP_027895129.1